Purine metabolism in an organism or community that the file does not name
Subsystem of Bordetella_SEED_model (SystemsBioinformatics/pub-data), a genome-scale metabolic model of an organism or community that the file does not name. It holds 38 reactions and 35 genes.
The model file names no subsystems; reactions are grouped by the subsystem or pathway that their identifiers have in BiGG, VMH, KEGG or MetaCyc, so a group may be only a fragment of its pathway.

1. adenosine 3 5 phosphate 5 nucleotidohydrolase (R_rxn00140_c0), EC 3.1.4.17, 3.1.4.53
   H2O + cAMP ⇌ H+ + AMP  (cytosol_0)
   Genes: BP3747 or BP0123
   Note: PROTEIN_ASSOCIATION:(BP3747 or BP0123)

2. guanosine 3 5 bisdiphosphate 3 diphosphohydrolase (R_rxn00242_c0), EC 3.1.7.2
   H2O + Guanosine 3',5'-bis(diphosphate) → PPi + GDP  (cytosol_0)
   Genes: BP1576
   Note: PROTEIN_ASSOCIATION:BP1576

3. ATP AMP phosphotransferase (R_rxn00097_c0), EC 2.7.4.3
   H+ + ATP + AMP ⇌ 2 ADP  (cytosol_0)
   Genes: BP2769
   Note: PROTEIN_ASSOCIATION:BP2769

4. AMP phosphoribohydrolase (R_rxn00131_c0), EC 3.2.2.4
   H2O + AMP ⇌ ribose-5-phosphate + Adenine  (cytosol_0)
   Genes: BP1583
   Note: PROTEIN_ASSOCIATION:BP1583

5. Adenosine ribohydrolase (R_rxn00927_c0), EC 3.2.2.1, 3.2.2.7, 3.2.2.8
   H2O + Adenosine ⇌ Adenine + D-Ribose  (cytosol_0)
   Genes: BP3068
   Note: PROTEIN_ASSOCIATION:BP3068

6. AMP diphosphate phospho D ribosyltransferase (R_rxn00139_c0), EC 2.4.2.7, 2.4.2.8
   PRPP + Adenine → PPi + H+ + AMP  (cytosol_0)
   Genes: BP0264
   Note: PROTEIN_ASSOCIATION:BP0264

7. Guanosine 3 5 cyclic phosphate 5 nucleotidohydrolase (R_rxn00920_c0), EC 3.1.4.17, 3.1.4.35
   H2O + cGMP ⇌ H+ + GMP  (cytosol_0)
   Genes: BP0123 or BP3747
   Note: PROTEIN_ASSOCIATION:(BP0123 or BP3747)

8. ATP GMP phosphotransferase (R_rxn00239_c0), EC 2.7.4.8
   H+ + ATP + GMP ⇌ ADP + GDP  (cytosol_0)
   Genes: BP1578 or BP1578
   Note: PROTEIN_ASSOCIATION:(BP1578 or BP1578)

9. 5 phosphoribosylamine diphosphate phospho alpha D ribosyltransferase glutamate amidating (R_rxn00790_c0), EC 2.4.2.14
   H2O + L-Glutamine + PRPP → PPi + H+ + L-Glutamate + 5-Phosphoribosylamine  (cytosol_0)
   Genes: BP1415 or BP3262
   Note: PROTEIN_ASSOCIATION:(BP1415 or BP3262)

10. 5 Phospho D ribosylamine glycine ligase ADP forming (R_rxn02895_c0), EC 6.3.4.13
   ATP + Glycine + 5-Phosphoribosylamine → H+ + ADP + Phosphate + GAR  (cytosol_0)
   Genes: BP2309
   Note: PROTEIN_ASSOCIATION:BP2309

11. ATP GDP phosphotransferase (R_rxn00237_c0), EC 2.7.4.6
   ATP + GDP ⇌ ADP + GTP  (cytosol_0)
   Genes: BP2202
   Note: PROTEIN_ASSOCIATION:BP2202

12. IMP L aspartate ligase GDP forming (R_rxn00838_c0), EC 6.3.4.4
   L-Aspartate + GTP + IMP → 2 H+ + Phosphate + GDP + Adenylosuccinate  (cytosol_0)
   Genes: BP2188
   Note: PROTEIN_ASSOCIATION:BP2188

13. N6 1 2 dicarboxyethylAMP AMP lyase fumarate forming (R_rxn00800_c0), EC 4.3.2.2
   Adenylosuccinate ⇌ Fumarate + AMP  (cytosol_0)
   Genes: BP2890 or BP2890
   Note: PROTEIN_ASSOCIATION:(BP2890 or BP2890)

14. 1 5 Phosphoribosyl 5 amino 4 N succinocarboxamide imidazole AMP lyase (R_rxn03136_c0), EC 4.3.2.2
   SAICAR ⇌ H+ + Fumarate + AICAR  (cytosol_0)
   Genes: BP2890 or BP2890
   Note: PROTEIN_ASSOCIATION:(BP2890 or BP2890)

15. 10 Formyltetrahydrofolate 5 phosphoribosyl 5 amino 4 imidazolecarboxamide formyltransferase (R_rxn03137_c0), EC 2.1.2.3
   10-Formyltetrahydrofolate + AICAR ⇌ Tetrahydrofolate + FAICAR  (cytosol_0)
   Genes: BP3416 and BP3416
   Note: PROTEIN_ASSOCIATION:(BP3416 and BP3416)

16. IMP 1 2 hydrolase decyclizing (R_rxn00832_c0), EC 2.1.2.3, 3.5.4.10
   H2O + IMP ⇌ FAICAR  (cytosol_0)
   Genes: BP3416 and BP3416
   Note: PROTEIN_ASSOCIATION:(BP3416 and BP3416)

17. P1 P4 bis5 adenosyl tetraphosphate nucleotidebisphosphohydrolase (R_rxn00095_c0), EC 3.6.1.41
   H2O + AppppA → 2 ADP  (cytosol_0)
   Genes: BP0324
   Note: PROTEIN_ASSOCIATION:BP0324

18. ATP dGMP phosphotransferase (R_rxn01509_c0), EC 2.7.4.12, 2.7.4.8
   H+ + ATP + dGMP ⇌ ADP + dGDP  (cytosol_0)
   Genes: BP1578 or BP1578
   Note: PROTEIN_ASSOCIATION:(BP1578 or BP1578)

19. ATP dGDP phosphotransferase (R_rxn01353_c0), EC 2.7.4.6
   ATP + dGDP ⇌ ADP + dGTP  (cytosol_0)
   Genes: BP2202
   Note: PROTEIN_ASSOCIATION:BP2202

20. GMP diphosphate 5 phospho alpha D ribosyltransferase (R_rxn00915_c0), EC 2.4.2.22, 2.4.2.7, 2.4.2.8
   PRPP + Guanine → PPi + H+ + GMP  (cytosol_0)
   Genes: BP2187
   Note: PROTEIN_ASSOCIATION:BP2187

21. 1 5 Phosphoribosyl 5 amino 4 carboxyimidazole L aspartate ligase ADP forming (R_rxn03147_c0), EC 6.3.2.6
   ATP + L-Aspartate + 5'-Phosphoribosyl-4-carboxy-5-aminoimidazole → H+ + ADP + Phosphate + SAICAR  (cytosol_0)
   Genes: BP1521 or BP0242
   Note: PROTEIN_ASSOCIATION:(BP1521 or BP0242)

22. ATP IDP phosphotransferase (R_rxn00515_c0), EC 2.7.4.6
   ATP + IDP ⇌ ADP + ITP  (cytosol_0)
   Genes: BP2202
   Note: PROTEIN_ASSOCIATION:BP2202

23. ADP ribose ribophosphohydrolase (R_rxn00775_c0), EC 3.6.1.-, 3.6.1.13, 3.6.1.21
   H2O + ADPribose → 2 H+ + AMP + ribose-5-phosphate  (cytosol_0)
   Genes: BP1194
   Note: PROTEIN_ASSOCIATION:BP1194

24. 2 Deoxyadenosine 5 diphosphate oxidized thioredoxin 2 oxidoreductase (R_rxn05231_c0), EC 1.17.4.1
   ADP + trdrd → H2O + trdox + dADP  (cytosol_0)
   Genes: BP2984 or BP2983
   Note: PROTEIN_ASSOCIATION:(BP2984 or BP2983)

25. ATP dAMP phosphotransferase (R_rxn01127_c0), EC 2.7.4.11, 2.7.4.3
   H+ + ATP + dAMP ⇌ ADP + dADP  (cytosol_0)
   Genes: BP2769
   Note: PROTEIN_ASSOCIATION:BP2769

26. ATP dADP phosphotransferase (R_rxn00839_c0), EC 2.7.4.6
   ATP + dADP ⇌ ADP + dATP  (cytosol_0)
   Genes: BP2202
   Note: PROTEIN_ASSOCIATION:BP2202

27. ATP sulfate adenylyltransferase (R_rxn00379_c0), EC 2.7.7.4
   ATP + Sulfate ⇌ PPi + APS  (cytosol_0)
   Genes: BP0970A
   Note: PROTEIN_ASSOCIATION:BP0970A

28. ATP GTP 3 diphosphotransferase (R_rxn00303_c0), EC 2.7.6.5
   ATP + GTP ⇌ 2 H+ + AMP + Guanosine 5'-triphosphate,3'-diphosphate  (cytosol_0)
   Genes: BP3587 or BP1576
   Note: PROTEIN_ASSOCIATION:(BP3587 or BP1576)

29. Urea amidohydrolase (R_rxn00101_c0), EC 3.5.1.5
   2 H+ + H2O + Urea → 2 NH3 + CO2  (cytosol_0)
   Genes: (BP3171 and BP3168 and BP3169) or (BP3172 and unknown genes and BP3166)
   Note: PROTEIN_ASSOCIATION:((BP3171 and BP3168 and BP3169) or (BP3172 and Unknown and Unknown and BP3166))

30. IMP NAD plus oxidoreductase (R_rxn00834_c0), EC 1.1.1.205
   H2O + NAD + IMP ⇌ H+ + NADH + XMP  (cytosol_0)
   Genes: BP2625
   Note: PROTEIN_ASSOCIATION:BP2625

31. 5 Phosphoribosylformylglycinamide L glutamine amido ligase ADP forming (R_rxn03084_c0), EC 6.3.5.3
   ATP + H2O + L-Glutamine + N-Formyl-GAR → H+ + ADP + Phosphate + L-Glutamate + 5'-Phosphoribosylformylglycinamidine  (cytosol_0)
   Genes: BP2668 and BP2668 and unknown gene
   Note: PROTEIN_ASSOCIATION:(BP2668 and BP2668 and Unknown)

32. 2 Formamido N1 5 phosphoribosylacetamidine cyclo ligase ADP forming (R_rxn02937_c0), EC 6.3.3.1
   ATP + 5'-Phosphoribosylformylglycinamidine ⇌ H+ + ADP + Phosphate + AIR  (cytosol_0)
   Genes: BP0242 or BP0242
   Note: PROTEIN_ASSOCIATION:(BP0242 or BP0242)

33. ATP adenosine 5 phosphotransferase (R_rxn00134_c0), EC 2.7.1.20, 2.7.1.74
   ATP + Adenosine ⇌ H+ + ADP + AMP  (cytosol_0)
   Genes: BP3817
   Note: PROTEIN_ASSOCIATION:BP3817

34. 2 Deoxyguanosine 5 diphosphate oxidized thioredoxin 2 oxidoreductase (R_rxn05233_c0), EC 1.17.4.1
   GDP + trdrd → H2O + trdox + dGDP  (cytosol_0)
   Genes: BP2984 or BP2983
   Note: PROTEIN_ASSOCIATION:(BP2984 or BP2983)

35. 5 hydroxyisourate amidohydrolase (R_rxn04453_c0), EC 3.5.2.17
   H2O + 5-Hydroxyisourate → H+ + 5-Hydroxy-2-oxo-4-ureido-2,5-dihydro-1H-imidazole-5-carboxylate  (cytosol_0)
   Genes: BP0322 or BP3035
   Note: PROTEIN_ASSOCIATION:(BP0322 or BP3035)

36. R06605 (R_rxn04457_c0)
   5-Hydroxy-2-oxo-4-ureido-2,5-dihydro-1H-imidazole-5-carboxylate → CO2 + (R)-Allantoin  (cytosol_0)
   Genes: unknown gene
   Note: PROTEIN_ASSOCIATION:Unknown

37. Guanine aminohydrolase (R_rxn01225_c0), EC 3.5.4.3
   H+ + H2O + Guanine → NH3 + XAN  (cytosol_0)
   Genes: BP2880
   Note: PROTEIN_ASSOCIATION:BP2880

38. XMP pyrophosphate phosphoribosyltransferase (R_rxn01544_c0), EC 2.4.2.22, 2.4.2.8
   PRPP + XAN → PPi + H+ + XMP  (cytosol_0)
   Genes: BP2187
   Note: PROTEIN_ASSOCIATION:BP2187